Aminosugar metabolism in Staphylococcus aureus M0237
Subsystem of AGORA2 Staphylococcus aureus M0237, a genome-scale metabolic model of Staphylococcus aureus M0237, version 2.01. It holds 13 reactions and 16 genes.

reaction | equation | compartment | EC | gene rule | PMID
N-Acetylneuraminate lyase | N-acetylneuraminate → N-acetyl-D-mannosamine + Pyruvate | cytosol | 4.1.3.3 | SY5_RS05475 | -
N-Acetyl-D-Mannosamine Kinase | N-acetyl-D-mannosamine + ATP → N-acetyl-D-mannosamine 6-phosphate(2-) + ADP + H+ | cytosol | 2.7.1.60 | SY5_RS05480 | -
N-acetylmannosamine 6-phosphate epimerase | N-acetyl-D-mannosamine 6-phosphate(2-) ⇌ N-acetyl-D-glucosamine 6-phosphate(2-) | cytosol | 5.1.3.9 | SY5_RS05490 | -
N-Acetylglucosamine-6-Phosphate Deacetylase | N-acetyl-D-glucosamine 6-phosphate(2-) + H2O → Acetate + D-Glucosamine 6-phosphate | cytosol | 3.5.1.25 | SY5_RS07610 | -
Glucosamine-6-Phosphate Deaminase | D-Glucosamine 6-phosphate + H2O → D-Fructose 6-phosphate + Ammonium | cytosol | 3.5.99.6 | SY5_RS06965 | -
Glutamine-Fructose-6-Phosphate Transaminase | D-Fructose 6-phosphate + L-glutamine → D-Glucosamine 6-phosphate + L-glutamate | cytosol | 2.6.1.16 | 1157017.3.2142.peg | -
UDP-N-acetyl-D-glucosamine 2-epimerase (Hydrolysis) | H2O + UDP-N-acetyl-alpha-D-glucosamine(2-) ⇌ N-acetyl-D-mannosamine + H+ + UDP | cytosol | 3.2.1.183, 5.1.3.14, 5.1.3.7 | SY5_RS04740 or SY5_RS14720 or SY5_RS04695 | -
UDP-N-Acetylglucosamine Diphosphorylase | N-Acetyl-D-glucosamine 1-phosphate + H+ + UTP → Diphosphate + UDP-N-acetyl-alpha-D-glucosamine(2-) | cytosol | 2.7.7.23 | 1157017.3.489_5_4.peg | -
UDP-N-acetylglucosamine 2-epimerase | UDP-N-acetyl-alpha-D-glucosamine(2-) ⇌ UDP-N-acetyl-D-mannosamine | cytosol | 5.1.3.14 | SY5_RS04695 or SY5_RS14720 or SY5_RS04740 | -
beta-1,4-N-acetylmannosaminyltransferase | UDP-N-acetyl-D-mannosamine + Undecaprenyl diphospho N-acetyl-glucosamine ⇌ N-Acetyl-beta-D-mannosaminyl-1,4-N-acetyl-D- glucosaminyldiphosphoundecaprenol + H+ + UDP | cytosol | 2.4.1.187 | SY5_RS07290 | -
UDP-N-acetyl-D-mannosamine oxidoreductase | H2O + 2 NAD+ + UDP-N-acetyl-D-mannosamine → 3 H+ + 2 NADH + UDP-N-acetyl-D-mannosaminouronate | cytosol | 1.1.1.336 | SY5_RS04735 | -
UDP-N-Acetylglucosamine 4-Epimerase | UDP-N-acetyl-alpha-D-glucosamine(2-) ⇌ UDP-N-acetyl-D-galactosamine(2-) | cytosol | 5.1.3.7 | SY5_RS04555 or SY5_RS04730 | -
UDP-N-acetylglucosamine 1-carboxyvinyltransferase (EC 2.5.1.7) | Phosphoenolpyruvate + UDP-N-acetyl-alpha-D-glucosamine(2-) ⇌ phosphate + UDP-N-acetyl-3-O-(1-carboxyvinyl)-D-glucosamine | cytosol | 2.5.1.7 | SY5_RS14665 or SY5_RS14785 | -